SRR9206146.asm1 (Gibbons-Lab/2021_microbiome_course_data): Membrane Lipid Metabolism
Organism: an organism or community that the file does not name
36 reactions and 15 genes.
The model file names no subsystems; reactions are grouped by the subsystem or pathway that their identifiers have in BiGG, VMH, KEGG or MetaCyc, so a group may be only a fragment of its pathway.

1. Acetyl-CoA C-acyltransferase (tetradecanoyl-CoA) (r) (ACACT7r), EC 2.3.1.155, 2.3.1.16, 2.3.1.9
   Acetyl-CoA + Tetradecanoyl-CoA (n-C14:0CoA) <=> 3-Oxohexadecanoyl-CoA + Coenzyme A  (cytosol)
   Rhea 18161, 18162; KEGG R03991; MetaNetX MNXR95203

2. Acetyl-CoA carboxylase (ACCOAC), EC 6.4.1.2
   Acetyl-CoA + ATP + Bicarbonate => ADP + H+ + Malonyl CoA + Phosphate  (cytosol)
   Genes: k141_260_24 or k141_260_25 or k141_335_43 or k141_335_44 or k141_372_103 or (k141_260_23 and k141_335_44) or (k141_260_24 and k141_335_43) or (k141_335_42 and k141_335_44) or (k141_335_43 and k141_335_44) or (k141_335_44 and k141_475_14) or (k141_335_42 and k141_335_44 and k141_475_14)
   Rhea 11308, 11309; KEGG R00742; MetaNetX MNXR95219

3. Malonyl-CoA-ACP transacylase (MCOATA), EC 2.3.1.-, 2.3.1.0, 2.3.1.39, 2.3.1.85, 2.3.1.86
   Acyl carrier protein + Malonyl CoA <=> Coenzyme A + Malonyl-[acyl-carrier protein]  (cytosol)
   Genes: k141_271_5 or (k141_271_5 and k141_51_19)
   KEGG R01626; MetaNetX MNXR101421

4. Acyl-CoA dehydrogenase (hexanoyl-CoA) (ACOAD2f), EC 1.3.99.3
   Flavin adenine dinucleotide oxidized + Hexanoyl-CoA (n-C6:0CoA) <=> Flavin adenine dinucleotide reduced + Trans-Hex-2-enoyl-CoA  (cytosol)
   Genes: k141_134_3
   MetaNetX MNXR95303

5. 3-hydroxyacyl-CoA dehydratase (3-hydroxyhexanoyl-CoA) (ECOAH2), EC 4.2.1.17, 4.2.1.74
   (S)-3-Hydroxyhexanoyl-CoA <=> H2O + Trans-Hex-2-enoyl-CoA  (cytosol)
   Genes: k141_327_5
   Rhea 30547, 30548; KEGG R04749; MetaNetX MNXR97886

6. Acyl-CoA dehydrogenase (octanoyl-CoA) (ACOAD3f), EC 1.3.3.6, 1.3.8.7, 1.3.8.8, 1.3.99.-, 1.3.99.3
   Flavin adenine dinucleotide oxidized + Octanoyl-CoA (n-C8:0CoA) <=> Flavin adenine dinucleotide reduced + Trans-Oct-2-enoyl-CoA  (cytosol)
   Genes: k141_134_3
   Rhea 30943, 30944; KEGG R03777; MetaNetX MNXR95304

7. 3-hydroxyacyl-CoA dehydratase (3-hydroxyoctanoyl-CoA) (ECOAH3), EC 4.2.1.17, 4.2.1.74
   (S)-3-Hydroxyoctanoyl-CoA <=> H2O + Trans-Oct-2-enoyl-CoA  (cytosol)
   Genes: k141_327_5
   Rhea 31199, 31200; KEGG R04746; MetaNetX MNXR97888

8. Acyl-CoA dehydrogenase (decanoyl-CoA) (ACOAD4f), EC 1.3.99.3
   Decanoyl-CoA (n-C10:0CoA) + Flavin adenine dinucleotide oxidized <=> Trans-Dec-2-enoyl-CoA + Flavin adenine dinucleotide reduced  (cytosol)
   Genes: k141_134_3
   MetaNetX MNXR95298

9. 3-hydroxyacyl-CoA dehydratase (3-hydroxydecanoyl-CoA) (ECOAH4), EC 4.2.1.17, 4.2.1.74
   (S)-3-Hydroxydecanoyl-CoA <=> Trans-Dec-2-enoyl-CoA + H2O  (cytosol)
   Genes: k141_327_5
   Rhea 31191, 31192; KEGG R04744; MetaNetX MNXR97889

10. Acyl-CoA dehydrogenase (dodecanoyl-CoA) (ACOAD5f), EC 1.3.3.6, 1.3.8.7, 1.3.8.8, 1.3.99.-, 1.3.99.3
   Dodecanoyl-CoA (n-C12:0CoA) + Flavin adenine dinucleotide oxidized <=> Trans-Dodec-2-enoyl-CoA + Flavin adenine dinucleotide reduced  (cytosol)
   Genes: k141_134_3
   Rhea 31039, 31040; KEGG R03857; MetaNetX MNXR95299

11. 3-hydroxyacyl-CoA dehydratase (3-hydroxydodecanoyl-CoA) (ECOAH5), EC 4.2.1.17, 4.2.1.74
   (S)-3-Hydroxydodecanoyl-CoA <=> Trans-Dodec-2-enoyl-CoA + H2O  (cytosol)
   Genes: k141_327_5
   Rhea 31075, 31076; KEGG R04170; MetaNetX MNXR97890

12. Acyl-CoA dehydrogenase (tetradecanoyl-CoA) (ACOAD6f), EC 1.3.3.6, 1.3.8.7, 1.3.8.8, 1.3.8.9, 1.3.99.-, 1.3.99.3
   Flavin adenine dinucleotide oxidized + Tetradecanoyl-CoA (n-C14:0CoA) <=> Flavin adenine dinucleotide reduced + Trans-Tetradec-2-enoyl-CoA  (cytosol)
   Genes: k141_134_3
   Rhea 28358, 28359; KEGG R03990; MetaNetX MNXR95300

13. 3-cis-2-trans-enoyl-CoA isomerase (CTECOAI6), EC 5.3.3.8
   Tetradecenoyl-CoA (n-C14:1CoA) <=> Trans-Tetradec-2-enoyl-CoA  (cytosol)
   Genes: k141_327_5
   MetaNetX MNXR96940

14. 3-hydroxyacyl-CoA dehydratase (3-hydroxytetradecanoyl-CoA) (ECOAH6), EC 4.2.1.17, 4.2.1.74
   (S)-3-Hydroxytetradecanoyl-CoA <=> H2O + Trans-Tetradec-2-enoyl-CoA  (cytosol)
   Genes: k141_327_5
   Rhea 31171, 31172; KEGG R04740; MetaNetX MNXR97891

15. Acyl-CoA dehydrogenase (hexadecanoyl-CoA) (ACOAD7f), EC 1.3.3.6, 1.3.8.7, 1.3.8.8, 1.3.8.9, 1.3.99.-, 1.3.99.3
   Flavin adenine dinucleotide oxidized + Palmitoyl-CoA (n-C16:0CoA) <=> Flavin adenine dinucleotide reduced + Trans-Hexadec-2-enoyl-CoA  (cytosol)
   Genes: k141_134_3
   Rhea 30747, 30748; KEGG R01279; MetaNetX MNXR95301

16. 3-cis-2-trans-enoyl-CoA isomerase (CTECOAI7), EC 5.3.3.8
   Hexadecenoyl-CoA (n-C16:1CoA) <=> Trans-Hexadec-2-enoyl-CoA  (cytosol)
   Genes: k141_327_5
   MetaNetX MNXR96941

17. 3-hydroxyacyl-CoA dehydratase (3-hydroxyhexadecanoyl-CoA) (ECOAH7), EC 4.2.1.17, 4.2.1.74
   (S)-3-Hydroxyhexadecanoyl-CoA <=> H2O + Trans-Hexadec-2-enoyl-CoA  (cytosol)
   Genes: k141_327_5
   Rhea 31163, 31164; KEGG R04738; MetaNetX MNXR97892

18. Acyl-CoA dehydrogenase (octadecanoyl-CoA) (ACOAD8f)
   Flavin adenine dinucleotide oxidized + Stearoyl-CoA (n-C18:0CoA) <=> Flavin adenine dinucleotide reduced + Trans-Octadec-2-enoyl-CoA  (cytosol)
   Genes: k141_134_3
   Rhea 40843, 40844; MetaNetX MNXR95317

19. 3-cis-2-trans-enoyl-CoA isomerase (CTECOAI8), EC 5.3.3.8
   Octadecenoyl-CoA (n-C18:1CoA) <=> Trans-Octadec-2-enoyl-CoA  (cytosol)
   Genes: k141_327_5
   MetaNetX MNXR96942

20. 3-hydroxyacyl-CoA dehydratase (3-hydroxyoctadecanoyl-CoA) (ECOAH8), EC 4.2.1.134, 4.2.1.17
   (S)-3-Hydroxyoctadecanoyl-CoA <=> H2O + Trans-Octadec-2-enoyl-CoA  (cytosol)
   Genes: k141_327_5
   MetaNetX MNXR97893

21. 3-hydroxyacyl-CoA dehydratase (3-hydroxybutanoyl-CoA) (ECOAH1), EC 4.2.1.150, 4.2.1.17, 4.2.1.55
   (S)-3-Hydroxybutanoyl-CoA <=> Crotonoyl-CoA + H2O  (cytosol)
   Genes: k141_327_5
   Rhea 26558, 26559; KEGG R03026; MetaNetX MNXR97883

22. Acyl-CoA dehydrogenase (butanoyl-CoA) (ACOAD1fr)
   Crotonoyl-CoA + Flavin adenine dinucleotide reduced => Butanoyl-CoA + Flavin adenine dinucleotide oxidized  (cytosol)
   Genes: k141_134_1 or k141_134_2 or k141_134_3

23. Acetyl-CoA C-acyltransferase (butanoyl-CoA) (r) (ACACT2r), EC 2.3.1.16, 2.3.1.9
   Acetyl-CoA + Butanoyl-CoA <=> 3-Oxohexanoyl-CoA + Coenzyme A  (cytosol)
   Rhea 31111, 31112; KEGG R01177; MetaNetX MNXR95196

24. Acyl-CoA dehydrogenase (butanoyl-CoA) (ACOAD1f), EC 1.3.3.6, 1.3.8.1, 1.3.8.7, 1.3.99.-, 1.3.99.3
   Butanoyl-CoA + Flavin adenine dinucleotide oxidized => Crotonoyl-CoA + Flavin adenine dinucleotide reduced  (cytosol)
   Genes: k141_134_3
   Rhea 24004, 24005; KEGG R01175; MetaNetX MNXR95302

25. 3-hydroxyacyl-CoA dehydrogenase (acetoacetyl-CoA) (HACD1i), EC 1.1.1.35
   (S)-3-Hydroxybutanoyl-CoA + Nicotinamide adenine dinucleotide => Acetoacetyl-CoA + H+ + Nicotinamide adenine dinucleotide - reduced  (cytosol)
   Genes: k141_220_21
   Rhea 30799, 30800; KEGG R01975; MetaNetX MNXR100541

26. 3-hydroxyacyl-CoA dehydrogenase (3-oxohexanoyl-CoA) (HACD2i), EC 1.1.1.211, 1.1.1.35
   (S)-3-Hydroxyhexanoyl-CoA + Nicotinamide adenine dinucleotide => 3-Oxohexanoyl-CoA + H+ + Nicotinamide adenine dinucleotide - reduced  (cytosol)
   Genes: k141_220_21
   Rhea 31143, 31144; KEGG R04748; MetaNetX MNXR100543

27. 3-hydroxyacyl-CoA dehydrogenase (3-oxooctanoyl-CoA) (HACD3i), EC 1.1.1.211, 1.1.1.35
   (S)-3-Hydroxyoctanoyl-CoA + Nicotinamide adenine dinucleotide => 3-Oxooctanoyl-CoA + H+ + Nicotinamide adenine dinucleotide - reduced  (cytosol)
   Genes: k141_220_21
   Rhea 31195, 31196; KEGG R04745; MetaNetX MNXR100544

28. 3-hydroxyacyl-CoA dehydrogenase (3-oxodecanoyl-CoA) (HACD4i), EC 1.1.1.211, 1.1.1.35
   (S)-3-Hydroxydecanoyl-CoA + Nicotinamide adenine dinucleotide => 3-Oxodecanoyl-CoA + H+ + Nicotinamide adenine dinucleotide - reduced  (cytosol)
   Genes: k141_220_21
   Rhea 31187, 31188; KEGG R04743; MetaNetX MNXR100545

29. 3-hydroxyacyl-CoA dehydrogenase (3-oxododecanoyl-CoA) (HACD5i), EC 1.1.1.211, 1.1.1.35
   (S)-3-Hydroxydodecanoyl-CoA + Nicotinamide adenine dinucleotide => 3-Oxododecanoyl-CoA + H+ + Nicotinamide adenine dinucleotide - reduced  (cytosol)
   Genes: k141_220_21
   Rhea 31179, 31180; KEGG R04741; MetaNetX MNXR100546

30. 3-hydroxyacyl-CoA dehydrogenase (3-oxotetradecanoyl-CoA) (HACD6i), EC 1.1.1.211, 1.1.1.35
   (S)-3-Hydroxytetradecanoyl-CoA + Nicotinamide adenine dinucleotide => 3-Oxotetradecanoyl-CoA + H+ + Nicotinamide adenine dinucleotide - reduced  (cytosol)
   Genes: k141_220_21
   Rhea 31167, 31168; KEGG R04739; MetaNetX MNXR100547

31. 3-hydroxyacyl-CoA dehydrogenase (3-oxohexadecanoyl-CoA) (HACD7i), EC 1.1.1.211, 1.1.1.35
   (S)-3-Hydroxyhexadecanoyl-CoA + Nicotinamide adenine dinucleotide => 3-Oxohexadecanoyl-CoA + H+ + Nicotinamide adenine dinucleotide - reduced  (cytosol)
   Genes: k141_220_21
   Rhea 31159, 31160; KEGG R04737; MetaNetX MNXR100548

32. Acetyl-CoA C-acyltransferase (3-oxovaleryl-CoA) (VCACT)
   Acetyl-CoA + Propanoyl-CoA <=> 3-Ocopentanoyl-CoA + Coenzyme A  (cytosol)
   MetaNetX MNXR105195

33. 3-hydroxyacyl-CoA dehydrogenase (3-hydroxyacyl-CoA dehydrogenase (3-oxovaleryl-CoA)) (HVCD)
   3-Ocopentanoyl-CoA + H+ + Nicotinamide adenine dinucleotide - reduced <=> 3-Hydroxypentoyl-CoA + Nicotinamide adenine dinucleotide  (cytosol)
   Genes: k141_220_21
   MetaNetX MNXR100745

34. 3-hydroxyacyl-CoA dehydratase (3-hydroxypentanoyl-CoA) (VECOAH)
   3-Hydroxypentoyl-CoA <=> H2O + Pent-2-enoyl-CoA  (cytosol)
   Genes: k141_327_5
   MetaNetX MNXR105198

35. 3-hydroxyacyl-CoA dehydrogenase (3-oxooctadecanoyl-CoA), peroxisomal (HACD8), EC 1.1.1.35
   3-Oxooctadecanoyl-CoA + H+ + Nicotinamide adenine dinucleotide - reduced <=> (S)-3-Hydroxyoctadecanoyl-CoA + Nicotinamide adenine dinucleotide  (cytosol)
   MetaNetX MNXR100549

36. 3-hydroxyacyl-CoA dehydrogenase (3-oxooctadecanoyl-CoA) (HACD8i), EC 1.1.1.35
   (S)-3-Hydroxyoctadecanoyl-CoA + Nicotinamide adenine dinucleotide => 3-Oxooctadecanoyl-CoA + H+ + Nicotinamide adenine dinucleotide - reduced  (cytosol)
   Genes: k141_327_5
   MetaNetX MNXR100549